A KEGG organism pathway
Organism: Streptomyces noursei ATCC 11455 (Prokaryotes > Bacteria > Actinomycetota > Streptomyces)
Derived from the reference map by orthology, which does not show that the pathway is active here.

Reaction sequence 1
1) Propanoyl-CoA => (S)-Methylmalonyl-CoA. ATP + Propanoyl-CoA + HCO3- <=> ADP + Orthophosphate + (S)-Methylmalonyl-CoA (R01859, EC 6.4.1.3). Catalysed by acetyl-CoA/propionyl-CoA/long-chain acyl-CoA carboxylase, biotin carboxylase, biotin carboxyl carrier protein: bccA (SNOUR_16660); propionyl-CoA/long-chain acyl-CoA carboxylase carboxyl transferase subunit: SNOUR_16620; acyl-CoA carboxylase epsilon subunit: SNOUR_16625.
2) (S)-Methylmalonyl-CoA => (R)-Methylmalonyl-CoA. (R)-Methylmalonyl-CoA <=> (S)-Methylmalonyl-CoA (R02765, EC 5.1.99.1). Catalysed by methylmalonyl-CoA/ethylmalonyl-CoA epimerase: SNOUR_14645.
3) (R)-Methylmalonyl-CoA <=> Succinyl-CoA (R00833, EC 5.4.99.2). Catalysed by methylmalonyl-CoA mutase: mutA (SNOUR_09215), mutB (SNOUR_09220); methylmalonyl-CoA mutase, N-terminal domain: scpA (SNOUR_16920).

Reaction sequence 2 (genes listed for only part of it)
1) Acetyl-CoA + Oxaloacetate <=> Citrate. Citrate + CoA <=> Acetyl-CoA + H2O + Oxaloacetate (R00351, EC 2.3.3.1). Catalysed by citrate synthase: citA (SNOUR_17670), gltA2 (SNOUR_26625).
2) Citrate <=> cis-Aconitate. Citrate <=> cis-Aconitate + H2O (R01325, EC 4.2.1.3). Catalysed by aconitate hydratase A / 2-methylisocitrate dehydratase: acnA (SNOUR_12030).
3) cis-Aconitate <=> Isocitrate. Isocitrate <=> cis-Aconitate + H2O (R01900, EC 4.2.1.3). Catalysed by aconitate hydratase A / 2-methylisocitrate dehydratase: acnA.
4) Isocitrate => Glyoxylate. Reaction R00479. No gene is listed for this step.
5) Acetyl-CoA + Glyoxylate => (S)-Malate. (S)-Malate + CoA <=> Acetyl-CoA + H2O + Glyoxylate (R00472, EC 2.3.3.9). Catalysed by malate synthase: aceB (SNOUR_11110). Alternatively: L-Malyl-CoA <=> Acetyl-CoA + Glyoxylate (R00473, EC 4.1.3.24). Catalysed by malyl-CoA/(S)-citramalyl-CoA lyase: SNOUR_21930. Then: L-Malyl-CoA + H2O <=> (S)-Malate + CoA (R10612). No gene is listed for this reaction.
6) (S)-Malate <=> Oxaloacetate. (S)-Malate + NAD+ <=> Oxaloacetate + NADH + H+ (R00342, EC 1.1.1.37). Catalysed by malate dehydrogenase: mdh (SNOUR_17130).

Further reactions
  Acetyl-CoA => Acetoacetyl-CoA. 2 Acetyl-CoA <=> CoA + Acetoacetyl-CoA (R00238, EC 2.3.1.9). Catalysed by acetyl-CoA C-acetyltransferase: SNOUR_09065, SNOUR_14640, SNOUR_24970, SNOUR_34140.
  (2S)-Ethylmalonyl-CoA <=> (2R)-Ethylmalonyl-CoA (R09979, EC 5.1.99.1). Catalysed by methylmalonyl-CoA/ethylmalonyl-CoA epimerase: SNOUR_14645.
  (2R)-Ethylmalonyl-CoA <=> (2S)-Methylsuccinyl-CoA (R09292, EC 5.4.99.63). Catalysed by ethylmalonyl-CoA mutase: meaA (SNOUR_10730).
  L-erythro-3-Methylmalyl-CoA => Propanoyl-CoA + Glyoxylate. Propanoyl-CoA + Glyoxylate <=> L-erythro-3-Methylmalyl-CoA (R00934, EC 4.1.3.24). Catalysed by malyl-CoA/(S)-citramalyl-CoA lyase: SNOUR_21930.
  2-Phosphoglycolate => Glycolate. 2-Phosphoglycolate + H2O <=> Glycolate + Orthophosphate (R01334, EC 3.1.3.18). Catalysed by phosphoglycolate phosphatase: SNOUR_12085, SNOUR_17880.
  Glycolate + Oxygen <=> Glyoxylate + Hydrogen peroxide (R00475, EC 1.1.3.15). Catalysed by glycolate dehydrogenase FAD-linked subunit: SNOUR_25860.
  Hydrogen peroxide => Oxygen. 2 Hydrogen peroxide <=> Oxygen + 2 H2O (R00009, EC 1.11.1.6). Catalysed by catalase: katA (SNOUR_11200), bca (SNOUR_15440).
  Glyoxylate + L-Glutamate => 2-Oxoglutarate + Glycine. Glycine + 2-Oxoglutarate <=> Glyoxylate + L-Glutamate (R00372, EC 2.6.1.-). Catalysed by 2-aminoadipate transaminase: SNOUR_23840.
  Glyoxylate => Glycine. L-Alanine + Glyoxylate <=> Pyruvate + Glycine (R00369, EC 2.6.1.-). Catalysed by 2-aminoadipate transaminase: SNOUR_23840.
  Glycine => L-Serine. 5,10-Methylenetetrahydrofolate + Glycine + H2O <=> Tetrahydrofolate + L-Serine (R00945, EC 2.1.2.1). Catalysed by glycine hydroxymethyltransferase: SNOUR_14315, SNOUR_14790, SNOUR_17020, SNOUR_40705.
  Glycine => Ammonia. Glycine + Tetrahydrofolate + NAD+ <=> 5,10-Methylenetetrahydrofolate + Ammonia + CO2 + NADH + H+ (R01221, EC 1.4.1.27). Catalysed by glycine cleavage system P protein (glycine dehydrogenase): gcvP (SNOUR_34430); dihydrolipoyl dehydrogenase: SNOUR_29490, lpd (SNOUR_37990); glycine cleavage system T protein (aminomethyltransferase): gcvT (SNOUR_14305); glycine cleavage system H protein: gcvH (SNOUR_14310).
  Glyoxylate => 2-Hydroxy-3-oxopropanoate. 2 Glyoxylate <=> 2-Hydroxy-3-oxopropanoate + CO2 (R00013, EC 4.1.1.47). Catalysed by tartronate-semialdehyde synthase: gcl (SNOUR_05495), SNOUR_11195.
  Formate <=> CO2. Formate + NAD+ <=> H+ + CO2 + NADH (R00519, EC 1.17.1.9). Catalysed by formate dehydrogenase major subunit: SNOUR_02470; formate dehydrogenase subunit gamma: SNOUR_40200.
  Formyl-CoA => Oxalyl-CoA + Formate. Formyl-CoA + Oxalate <=> Formate + Oxalyl-CoA (R07290, EC 2.8.3.16). Catalysed by formyl-CoA transferase: frc (SNOUR_10440).
  2-Oxoglutarate + Glyoxylate => 2-Hydroxy-3-oxoadipate. 2-Hydroxy-3-oxoadipate + CO2 <=> 2-Oxoglutarate + Glyoxylate (R00474, EC 2.2.1.5). Catalysed by multifunctional 2-oxoglutarate metabolism enzyme: kgd (SNOUR_15075).
  Glycolate => Glyoxylate. Glycolate + Acceptor <=> Glyoxylate + Reduced acceptor (R00476, EC 1.1.99.14). Catalysed by glycolate dehydrogenase FAD-linked subunit: SNOUR_25860.
  L-Glutamate => L-Glutamine. ATP + L-Glutamate + Ammonia <=> ADP + Orthophosphate + L-Glutamine (R00253, EC 6.3.1.2). Catalysed by glutamine synthetase: SNOUR_08665, SNOUR_29255, glnB (SNOUR_29385), SNOUR_29410, SNOUR_32350.
  Hydroxypyruvate <=> 2-Hydroxy-3-oxopropanoate (R01394, EC 5.3.1.22). Catalysed by hydroxypyruvate isomerase: SNOUR_05490, SNOUR_11185.
  D-Glycerate <=> 2-Hydroxy-3-oxopropanoate. D-Glycerate + NAD+ <=> 2-Hydroxy-3-oxopropanoate + NADH + H+ (R01745, EC 1.1.1.60). Catalysed by 2-hydroxy-3-oxopropionate reductase: SNOUR_05485, SNOUR_11190.
  D-Glycerate <=> 2-Hydroxy-3-oxopropanoate. D-Glycerate + NADP+ <=> 2-Hydroxy-3-oxopropanoate + NADPH + H+ (R01747, EC 1.1.1.60). Catalysed by 2-hydroxy-3-oxopropionate reductase: SNOUR_05485, SNOUR_11190.
  D-Glycerate => 2-Phospho-D-glycerate. D-Glycerate + ATP <=> 2-Phospho-D-glycerate + ADP (R08572, EC 2.7.1.165). Catalysed by glycerate 2-kinase: SNOUR_10760.
  Acetate => Acetyl-CoA. ATP + Acetate + CoA <=> AMP + Diphosphate + Acetyl-CoA (R00235, EC 6.2.1.1). Catalysed by acetyl-CoA synthetase: SNOUR_02275, SNOUR_19565, SNOUR_37610.
  4-Hydroxy-2-oxoglutarate <=> Pyruvate + Glyoxylate (R00470, EC 4.1.3.42). Catalysed by 2-dehydro-3-deoxyphosphogluconate aldolase / (4S)-4-hydroxy-2-oxoglutarate aldolase: SNOUR_11035, SNOUR_28815.
  N-Formylderivatives => Formate. 10-Formyltetrahydrofolate + H2O <=> Formate + Tetrahydrofolate (R00944, EC 3.5.1.10). Catalysed by formyltetrahydrofolate deformylase: purU (SNOUR_17585).

Compounds on the reference map, across all species
Oxygen; CO2; Ammonia; Pyruvate; Acetyl-CoA; L-Glutamate; 2-Oxoglutarate; Hydrogen peroxide; Acetate; Oxaloacetate; Glycine; Succinate; Glyoxylate; L-Aspartate; Formate; L-Glutamine; L-Serine; Succinyl-CoA; Propanoyl-CoA; Glycerone phosphate; Butanoyl-CoA; (S)-Malate; Citrate; Glycolate; Hydroxypyruvate; 3-Phospho-D-glycerate; Oxalate; D-Glycerate; Glycolaldehyde; Isocitrate; Oxalyl-CoA; Acetoacetyl-CoA; cis-Aconitate; meso-Tartaric acid; 2-Phospho-D-glycerate; (S)-Methylmalonyl-CoA; Formyl-CoA; Crotonoyl-CoA; Pentanoyl-CoA; (R,R)-Tartaric acid; Dihydroxyfumarate; 2-Phosphoglycolate; 4-Hydroxy-2-oxoglutarate; 2-Hydroxy-3-oxopropanoate; D-Ribulose 1,5-bisphosphate; (R)-Methylmalonyl-CoA; Ethylene glycol; Mesaconate; 3-Ethylmalate; 3-Oxalomalate; 3-Propylmalate; Formyl phosphate; 2-Hydroxy-3-oxoadipate; 2-Hydroxy-3-oxosuccinate; trans-2,3-Epoxysuccinate; (R)-3-Hydroxybutanoyl-CoA; L-threo-3-Methylaspartate; L-Malyl-CoA; Iminoaspartate; L-erythro-3-Methylmalyl-CoA; 2-Methylfumaryl-CoA; N-Formylderivatives; (2S)-Ethylmalonyl-CoA; (2S)-Methylsuccinyl-CoA; D-erythro-3-Hydroxyaspartate; (2R)-Ethylmalonyl-CoA; D-Ribulose 1-phosphate

The pathway described above: Glyoxylate and dicarboxylate metabolism - Streptomyces noursei ATCC 11455
KEGG pathway snr00630
Class: Metabolism > Carbohydrate metabolism

Modules complete in this genome
  Propanoyl-CoA metabolism, propanoyl-CoA => succinyl-CoA (M00741)
  Glycine cleavage system (M00621)

Related pathways
  Glycolysis / Gluconeogenesis; Citrate cycle (TCA cycle); Pentose phosphate pathway; Ascorbate and aldarate metabolism; Fatty acid degradation; Purine metabolism; Alanine, aspartate and glutamate metabolism; Glycine, serine and threonine metabolism; Cysteine and methionine metabolism; Pyruvate metabolism; Carbon fixation by Calvin cycle; Vitamin B6 metabolism; Nitrogen metabolism
